AGORA 1.03 Achromobacter xylosoxidans NBRC 15126 = ATCC 27061: Glyoxylate and dicarboxylate metabolism
Organism: Achromobacter xylosoxidans NBRC 15126 = ATCC 27061
20 reactions and 27 genes.

1. (R)-3-Hydroxybutanoyl-CoA:NADP+ oxidoreductase
   (R)-3-hydroxybutanoyl-CoA(4-) + NADP+ ⇌ Acetoacetyl-CoA + H+ + NADPH  (cytosol)
   Genes: (g.208127.CDS.5437 or g.208127.CDS.1393 or g.208127.CDS.1121) or (g.208127.CDS.1121 or g.208127.CDS.5437 or g.208127.CDS.1393)

2. Formate Dehydrogenase, EC 1.2.1.2
   Formate + NAD+ → CO2 + NADH  (cytosol)
   Genes: (g.208127.CDS.297 or g.208127.CDS.472 or g.208127.CDS.524) or g.208127.CDS.745 or g.208127.CDS.816 or g.208127.CDS.5624

3. glu-L[c]:ferredoxin oxidoreductase (transaminating)
   Oxidized ferredoxin + 2 L-glutamate(1-) ⇌ 2-Oxoglutarate + Reduced ferredoxin + L-glutamine  (cytosol)
   Genes: g.208127.CDS.1043

4. Glyoxylate synthase, reversible
   CoA + H+ + (S)-malate(2-) ⇌ Acetyl-CoA + glyoxylate + H2O  (cytosol)
   Genes: g.208127.CDS.5966

5. (3S)-3-Carboxy-3-hydroxypropanoyl-CoA glyoxylate-lyase
   Malyl-CoA (iSO783) ⇌ Acetyl-CoA + glyoxylate + H+  (cytosol)
   Genes: g.208127.CDS.2689 or g.208127.CDS.2689

6. Glyoxylate Oxidase
   glyoxylate + H2O + NAD+ → 2 H+ + NADH + oxalate(2-)  (cytosol)
   Genes: g.208127.CDS.2011 or g.208127.CDS.5375 or g.208127.CDS.5981 or g.208127.CDS.2846 or g.208127.CDS.28

7. hydroxypyruvate isomerase, EC 5.3.1.22
   3-hydroxypyruvate ⇌ 2-Hydroxy-3-oxopropanoate  (cytosol)
   Genes: g.208127.CDS.5737 or g.208127.CDS.5661

8. tartronate semialdehyde reductase, EC 1.1.1, 1.1.1.60
   2-Hydroxy-3-oxopropanoate + H+ + NADH ⇌ D-glycerate + NAD+  (cytosol)
   Genes: g.208127.CDS.241 or g.208127.CDS.241

9. Glycerate Kinase, EC 2.7.1.165, 2.7.1.31
   ATP + D-glycerate → D-Glycerate 2-phosphate + ADP + H+  (cytosol)
   Genes: g.208127.CDS.4270

10. (R,R)-tartrate carboxy-lyase (D-glycerate-forming)
   H+ + L-tartrate ⇌ CO2 + D-glycerate  (cytosol)
   Genes: (g.208127.CDS.4514 or g.208127.CDS.1449) and (g.208127.CDS.4514 or g.208127.CDS.1449)

11. tartronate semialdehyde reductase, NADP
   2-Hydroxy-3-oxopropanoate + H+ + NADPH → D-glycerate + NADP+  (cytosol)
   Genes: g.208127.CDS.241 or g.208127.CDS.241

12. Ketohexokinase (D-Xylulose)
   ATP + D-xylulose → ADP + H+ + D-Xylulose 1-phosphate  (cytosol)

13. D-Fructose 1-Phosphate D-Glyceraldehyde-3-Phosphate-Lyase, EC 4.1.2.19
   D-Xylulose 1-phosphate ⇌ Dihydroxyacetone phosphate + glycolaldehyde  (cytosol)

14. Phosphoglycolate Phosphatase, EC 3.1.3.18
   2-phosphonatoglycolate(3-) + H2O → glycolate + phosphate  (cytosol)
   Genes: g.208127.CDS.534

15. Glycolate oxidase, EC 1.1.3.15
   glycolate + O2 → glyoxylate + Hydrogen peroxide  (cytosol)
   Genes: unknown gene and g.208127.CDS.1279

16. Glycolate oxidase
   glycolate + Ubiquinone-8 → glyoxylate + Ubiquinol-8  (cytosol)
   Genes: g.208127.CDS.1126 and g.208127.CDS.1755 and g.208127.CDS.1279

17. Glycolate oxidase
   glycolate + Menaquinone 8 → glyoxylate + Menaquinol 8  (cytosol)
   Genes: g.208127.CDS.1755 and g.208127.CDS.1126 and g.208127.CDS.1279

18. Glycolate oxidase
   2-Demethylmenaquinone 8 + glycolate → 2-Demethylmenaquinol 8 + glyoxylate  (cytosol)
   Genes: g.208127.CDS.1755 and g.208127.CDS.1126 and g.208127.CDS.1279

19. tartrate dehydrogenase, EC 1.1.1.93
   NAD+ + L-tartrate ⇌ H+ + NADH + Oxaloglycolate  (cytosol)
   Genes: ((g.208127.CDS.1449 or g.208127.CDS.4514) and (g.208127.CDS.1449 or g.208127.CDS.4514)) or (g.208127.CDS.4514 or g.208127.CDS.1449)

20. meso-Tartaric acid:NAD+ oxidoreductase, EC 1.1.1.93
   NAD+ + meso-Tartrate ⇌ H+ + NADH + Oxaloglycolate  (cytosol)
   Genes: ((g.208127.CDS.4514 or g.208127.CDS.1449) and (g.208127.CDS.1449 or g.208127.CDS.4514)) or (g.208127.CDS.4514 or g.208127.CDS.1449)

Genes: g.208127.CDS.5437, g.208127.CDS.1393, g.208127.CDS.1121, g.208127.CDS.297, g.208127.CDS.472, g.208127.CDS.524, g.208127.CDS.745, g.208127.CDS.816, g.208127.CDS.5624, g.208127.CDS.1043, g.208127.CDS.2011, g.208127.CDS.5375, g.208127.CDS.5981, g.208127.CDS.2846, g.208127.CDS.28, g.208127.CDS.5966, g.208127.CDS.4270, g.208127.CDS.1279, g.208127.CDS.1126, g.208127.CDS.1755, g.208127.CDS.5737, g.208127.CDS.5661, g.208127.CDS.2689, g.208127.CDS.534, g.208127.CDS.4514, g.208127.CDS.1449, g.208127.CDS.241